One subsystem of SRR9205817.asm1 (Gibbons-Lab/2021_microbiome_course_data), a genome-scale metabolic model of an organism or community that the file does not name: 21 reactions and 8 genes.
The model file names no subsystems; reactions are grouped by the subsystem or pathway that their identifiers have in BiGG, VMH, KEGG or MetaCyc, so a group may be only a fragment of its pathway.

- DATP + Uridine -> DADP + H+ + UMP in the cytosol. DATP:uridine 5'-phosphotransferase (EC 2.7.1.48), encoded by k141_90_22.
- DCMP + H2O + H+ -> DUMP + Ammonium in the cytosol. DCMP deaminase (EC 3.5.4.12), encoded by k141_116_3 or k141_142_10.
- DGTP + Uridine -> DGDP + H+ + UMP in the cytosol. DGTP:uridine 5'-phosphotransferase (EC 2.7.1.48), encoded by k141_90_22.
- 5,6-dihydrouracil + H2O -> N-Carbamoyl-beta-alanine + H+ in the cytosol. Dihydropyrimidinase (EC 3.5.2.2), encoded by k141_108_79.
- N-Carbamoyl-beta-alanine + H2O + 2 H+ -> Beta-Alanine + CO2 + Ammonium in the cytosol. Beta-ureidopropionase (EC 3.5.1.6), encoded by k141_143_6.
- DTTP + Uridine -> DTDP + H+ + UMP in the cytosol. DTTP:uridine 5'-phosphotransferase (EC 2.7.1.48), encoded by k141_90_22.
- Cytosine + Alpha-D-Ribose 1-phosphate <-> Cytidine + Phosphate in the cytosol. Pyrimidine-nucleoside phosphorylase (cytosine) (EC 2.4.2.2), no gene assigned.
- Cytidine + DATP -> CMP + DADP + H+ in the cytosol. DATP:cytidine 5'-phosphotransferase (EC 2.7.1.48), encoded by k141_90_22.
- Cytidine + DCTP -> CMP + DCDP + H+ in the cytosol. DCTP:cytidine 5'-phosphotransferase (EC 2.7.1.48), encoded by k141_90_22.
- Cytidine + DGTP -> CMP + DGDP + H+ in the cytosol. DGTP:cytidine 5'-phosphotransferase (EC 2.7.1.48), encoded by k141_90_22.
- Cytidine + DTTP -> CMP + DTDP + H+ in the cytosol. DTTP:cytidine 5'-phosphotransferase (EC 2.7.1.48), encoded by k141_90_22.
- Cytidine + DUTP <-> CMP + DUDP + H+ in the cytosol. DUTP:cytidine 5'-phosphotransferase (EC 2.7.1.48), encoded by k141_90_22.
- Cytidine + ITP -> CMP + H+ + IDP in the cytosol. ITP:cytidine 5'-phosphotransferase (EC 2.7.1.48), encoded by k141_48_19 or k141_90_22.
- H+ + IDP + Phosphoenolpyruvate -> ITP + Pyruvate in the cytosol. Pyruvate kinase(5) (EC 2.7.1.40), encoded by k141_133_20.
- ITP + Uridine -> H+ + IDP + UMP in the cytosol. Uridine kinase (ITP:Uridine) (EC 2.7.1.48), encoded by k141_48_19 or k141_90_22.
- Cytidine + UTP -> CMP + H+ + UDP in the cytosol. UTP:cytidine 5'-phosphotransferase (EC 2.7.1.48), encoded by k141_90_22.
- CTP + Reduced FMN -> DCTP + FMN C17H19N4O9P + H2O in the cytosol. RNTR3_2, encoded by k141_111_15.
- DCTP + Uridine -> DCDP + H+ + UMP in the cytosol. DCTP:uridine 5'-phosphotransferase (EC 2.7.1.48), encoded by k141_90_22.
- Reduced FMN + UTP -> DUTP + FMN C17H19N4O9P + H2O in the cytosol. RNTR4_2, encoded by k141_111_15.
- DUTP + Uridine -> DUDP + H+ + UMP in the cytosol. DUTP:uridine 5'-phosphotransferase (EC 2.7.1.48), encoded by k141_90_22.
- Uridine + UTP -> H+ + UDP + UMP in the cytosol. UTP:uridine 5'-phosphotransferase (EC 2.7.1.48), encoded by k141_90_22.

Genes: k141_143_6, k141_90_22, k141_116_3, k141_142_10, k141_108_79, k141_48_19, k141_133_20, k141_111_15

Subsystem: Pyrimidine metabolism